One subsystem of AGORA2 Campylobacter coli 84 2, a genome-scale metabolic model of Campylobacter coli 84 2, version 2.01: 15 reactions and 9 genes.

- gamma-Coniceine + NADPH ⇌ Coniine + NADP+ in the cytosol. Gamma-Coniceine reductase, encoded by WP_002799830.1.
- Caffeoyl-CoA + Pelargonidin 3,5-di-beta-D-glucoside ⇌ CoA + H+ + Pelargonidin 3-glucoside 5-caffeoylglucoside in the cytosol. hydroxycinnamoyl-CoA:anthocyanidin 3,5-diglucoside 5-O-glucoside-6-O-hydroxycinnamoyltransferase, encoded by CCO12_RS02080.
- Caffeoyl-CoA + Delphinidin 3,5-diglucoside ⇌ CoA + Delphinidin 3-glucoside 5-caffoyl-glucoside + H+ in the cytosol. hydroxycinnamoyl-CoA:anthocyanidin 3,5-diglucoside 5-O-glucoside-6-O-hydroxycinnamoyltransferase, encoded by CCO12_RS02080.
- 4-coumaroyl-CoA(4-) + Pelargonidin 3,5-di-beta-D-glucoside ⇌ Pelargonidin 3-O-beta-D-glucoside 5-O-(6-coumaroyl-beta-D-glucoside) + CoA in the cytosol. hydroxycinnamoyl-CoA:anthocyanidin 3,5-diglucoside 5-O-glucoside-6-O-hydroxycinnamoyltransferase, encoded by CCO12_RS02080.
- 4-coumaroyl-CoA(4-) + Delphinidin 3,5-diglucoside ⇌ Delphinidin 3-O-beta-D-glucoside 5-O-(6-coumaroyl-beta-D-glucoside) + CoA in the cytosol. hydroxycinnamoyl-CoA:anthocyanidin 3,5-diglucoside 5-O-glucoside-6-O-hydroxycinnamoyltransferase, encoded by CCO12_RS02080.
- Caffeoyl-CoA + Cyanin ⇌ Cyanidin 3-glucoside 5-caffeoylglucoside + CoA + H+ in the cytosol. hydroxycinnamoyl-CoA:anthocyanidin 3,5-diglucoside 5-O-glucoside-6-O-hydroxycinnamoyltransferase, encoded by CCO12_RS02080.
- 4-coumaroyl-CoA(4-) + Cyanin ⇌ Cyanidin 3-O-beta-D-glucoside 5-O-(6-coumaroyl-beta-D-glucoside) + CoA in the cytosol. hydroxycinnamoyl-CoA:anthocyanidin 3,5-diglucoside 5-O-glucoside-6-O-hydroxycinnamoyltransferase, encoded by CCO12_RS02080.
- anthranilate + Malonyl-CoA ⇌ CoA + N-Malonylanthranilate in the cytosol. Malonyl-CoA:anthranilate N-malonyltransferase, encoded by CCO12_RS05675.
- 16-Methoxy-2,3-dihydro-3-hydroxytabersonine + S-Adenosyl-L-methionine ⇌ S-Adenosyl-L-homocysteine + Deacetoxyvindoline + H+ in the cytosol. S-adenosyl-L-methionine:16-methoxy-2,3-dihydro-3-hydroxytabersonine N-methyltransferase, encoded by CCO12_RS04350 or WP_002783229.1.
- S-Adenosyl-L-methionine + Apigenin ⇌ Acacetin + S-Adenosyl-L-homocysteine + H+ in the cytosol. S-Adenosyl-L-methionine:5,7,4-trihydroxyflavone 4-O-methyltransferase, encoded by CCO12_RS01830.
- NAD+ + (R)-Mandelate ⇌ Benzoylformate + H+ + NADH in the cytosol. (R)-mandelate:NAD+ 2-oxidoreductase, encoded by WP_002804984.1 or CCO12_RS06990.
- H2O + NAD+ + (R)-(+)-Citronellal ⇌ Citronellate + 2 H+ + NADH in the cytosol. (R)-(+)-Citronellal:NAD+ Oxidoreductase, encoded by WP_002804984.1 or CCO12_RS06990.
- H2O + NAD+ + (S)-3,7-Dimethyloct-6-enal ⇌ Citronellate + 2 H+ + NADH in the cytosol. (S)-(-)-Citronellal:NAD+ Oxidoreductase, encoded by WP_002804984.1 or CCO12_RS06990.
- Violaxanthin ⇌ Neoxanthin in the cytosol. violaxanthin-neoxanthin isomerase (epoxide-opening), encoded by WP_002781790.1.
- 9-cis-Neoxanthin ⇌ 9-cis-Violaxanthin in the cytosol. violaxanthin-neoxanthin isomerase (epoxide-opening), encoded by WP_002781790.1.

Genes: WP_002799830.1, CCO12_RS02080, CCO12_RS05675, CCO12_RS04350, WP_002783229.1, WP_002804984.1, CCO12_RS06990, CCO12_RS01830, WP_002781790.1

Subsystem: Flavonoid, isoflavonoid, and polyphenol metabolism